Degradation of aromatic compounds - Pseudochaenichthys georgianus (South Georgia icefish)
KEGG pathway pgeo01220
Organism: Pseudochaenichthys georgianus (South Georgia icefish) (Eukaryotes > Animals > Fishes > other Teleostei)
Genes are placed on KEGG's reference pathway by orthology. The organism may not use every step.
Class: Pathway map

Microorganisms are known to be capable of degrading diverse chemical substances including man-made chemicals in the environment that are mostly aromatic compounds. This diagram illustrates combination patterns of reaction modules for biodegradation of aromatic compounds, consisting of three main types of ring dihydroxylation modules, followed by meta- or ortho-cleavage modules, together with an optional preprocessing module for converting methyl group to carboxyl group on the aromatic ring.

## Reactions
- 6-Hydroxyhexanoic acid => Adipate semialdehyde. 6-Hydroxyhexanoic acid + NADP+ <=> Adipate semialdehyde + NADPH + H+ (R05231, EC 1.1.1.2). Catalysed by alcohol dehydrogenase (NADP+): akr1a1b (117445580), akr1a1a (117451955).
- 1-Hydroxymethylnaphthalene => 1-Naphthaldehyde. 1-Hydroxymethylnaphthalene + NAD+ <=> 1-Naphthaldehyde + NADH + H+ (R06917, EC 1.1.1.1). Catalysed by S-(hydroxymethyl)glutathione dehydrogenase / alcohol dehydrogenase: adh5 (117453570), 117467274, 117467561.
- (2-Naphthyl)methanol => 2-Naphthaldehyde. (2-Naphthyl)methanol + NAD+ <=> 2-Naphthaldehyde + NADH + H+ (R06927, EC 1.1.1.1). Catalysed by S-(hydroxymethyl)glutathione dehydrogenase / alcohol dehydrogenase: adh5, 117467274, 117467561.
